# Pyrimidine metabolism - Buchnera aphidicola BCc
KEGG pathway bcc00240
Organism: Buchnera aphidicola BCc (Prokaryotes > Bacteria > Enterobacteria > Buchnera)
Derived from the reference map by orthology, which does not show that the pathway is active here.
Class: Metabolism > Nucleotide metabolism

Reactions
  L-Glutamine => Carbamoyl phosphate. 2 ATP + L-Glutamine + HCO3- + H2O <=> 2 ADP + Orthophosphate + L-Glutamate + Carbamoyl phosphate (R00575, EC 6.3.5.5). Catalysed by carbamoyl-phosphate synthase large subunit: carB (BCc_090); carbamoyl-phosphate synthase small subunit: carA (BCc_091).
  dUTP => dUMP. dUTP + H2O <=> dUMP + Diphosphate (R02100, EC 3.6.1.23). Catalysed by dUTP diphosphatase: dut (BCc_367).
  UMP <=> UDP. ATP + UMP <=> ADP + UDP (R00158, EC 2.7.4.22). Catalysed by uridylate kinase: pyrH (BCc_144).

Compounds on the reference map, across all species
UDP; DNA; RNA; CMP; CTP; L-Glutamine; UTP; Urea; beta-Alanine; UMP; Uracil; CDP; 5-Phospho-alpha-D-ribose 1-diphosphate; Carbamoyl phosphate; Thymine; Thymidine; 3-Oxopropanoate; dCMP; Orotate; Uridine; (S)-Dihydroorotate; dTDP; dTMP; dUMP; Cytosine; Malonate; 5,6-Dihydrouracil; N-Carbamoyl-L-aspartate; dCTP; dTTP; dUTP; Cytidine; Deoxyuridine; 2-Deoxy-D-ribose 1-phosphate; dCDP; Barbiturate; Deoxycytidine; 3',5'-Cyclic CMP; 3-Hydroxypropanoate; Orotidine 5'-phosphate; Pseudouridine 5'-phosphate; (R)-3-Amino-2-methylpropanoate; dUDP; 3'-UMP; Carbamate; Pseudouridine; Methylmalonate; 2',3'-Cyclic CMP; 2',3'-Cyclic UMP; 5-Methylcytosine; 3-Ureidopropionate; 5-Hydroxymethyldeoxycytidylate; 5-Methylbarbiturate; 3'-CMP; P1,P4-Bis(5'-uridyl) tetraphosphate; 2'-Deoxy-5-hydroxymethylcytidine-5'-diphosphate; 2'-Deoxy-5-hydroxymethylcytidine-5'-triphosphate; 3-Oxo-3-ureidopropanoate; (Z)-3-Ureidoacrylate peracid; (Z)-3-Peroxyaminoacrylate; Aminoacrylate; Ureidoacrylate; 3-Oxo-3-ureidoisobutyrate; (R)-5,6-Dihydrothymine; (R)-3-Ureidoisobutyrate; 3',5'-Cyclic UMP

Related pathways
  Pentose phosphate pathway; Arginine biosynthesis; Alanine, aspartate and glutamate metabolism; Valine, leucine and isoleucine degradation
